AGORA2 Enterococcus faecium EnGen0312: Reactions with no subsystem
Organism: Enterococcus faecium EnGen0312
9 reactions and 14 genes.

1. ATP synthase (four protons for one ATP) (ATPS4), EC 3.6.3.14
   ADP [cytosol] + 4 H+ [extracellular space] + phosphate [cytosol] → ATP [cytosol] + H2O [cytosol] + 3 H+ [cytosol]
   Genes: unknown gene and UKQ_RS05465 and UKQ_RS05445 and unknown genes and UKQ_RS05455 and unknown gene and UKQ_RS05450 and UKQ_RS05460
   MetaNetX MNXR81785

2. Fe2 NAD oxidoreductase (FE2DH)
   2 Fe2+ + H+ + NAD+ ⇌ 2 Fe3+ + NADH  (cytosol)
   Genes: UKQ_RS13115
   MetaNetX MNXR7459

3. bio1
   0.0079397 10-Formyltetrahydrofolate + 0.0079397 2-Demethylmenaquinone 8 + 0.0079397 5-Methyltetrahydrofolate + 0.0079397 acyl carrier protein + 0.0018061 Peptidoglycan polymer (n subunits) + 0.0079397 Adenosylcobalamin + 0.0018061 Anteisoheptadecanoyllipoteichoic acid (n=24), linked, unsubstituted + 0.0018061 Anteisoheptadecanoyllipoteichoic acid (n=24), linked, N-acetyl-D-glucosamine + 0.0018061 Anteisoheptadecanoyllipoteichoic acid (n=24), linked, D-alanine substituted + 0.0018061 Anteisoheptadecanoyllipoteichoic acid (n=24), linked, glucose substituted + 0.26756 L-alanine + 0.0079397 S-Adenosyl-L-methionine + 0.1934 L-arginine + 0.14833 L-asparagine + 0.14833 L-aspartate + 41.2914 ATP + 0.0079397 calcium(2+) + 0.0079397 Chloride + 0.0085871 cardiolipin (tetraoctadecanoyl, n-C18:0) + 0.0085871 cardiolipin (14-methyl-hexadecanoyl, anteiso-C17) + 0.0085871 cardiolipin (15-methyl-hexadecanoyl, iso-C17) + 0.0079397 CoA + 0.0079397 Co2+ + 0.026124 CTP + 0.0079397 Cu2+ + 0.056954 L-cysteine + 0.016502 dATP + 0.010374 dCTP + 0.010374 dGTP + DNA replication + 0.016502 dTTP + 0.0079397 FAD + 0.0079397 Fe2+ + 0.0079397 Fe3+ + 0.261 L-glutamine + 0.261 L-glutamate + 0.40933 Glycine + 0.0018061 glycerol teichoic acid (n=45), linked, unsubstituted + 0.0018061 glycerol teichoic acid (n=45), linked, D-ala substituted + 0.0018061 glycerol teichoic acid (n=45), linked, glucose substituted + 0.0079397 Reduced glutathione + 0.042403 GTP + 41.257 H+ + 0.081948 L-histidine + 0.0018061 Isoheptadecanoyllipoteichoic acid (n=24), linked, unsubstituted + 0.0018061 Isoheptadecanoyllipoteichoic acid (n=24), linked, N-acetyl-D-glucosamine + 0.0018061 Isoheptadecanoyllipoteichoic acid (n=24), linked, D-alanine substituted + 0.0018061 Isoheptadecanoyllipoteichoic acid (n=24), linked, glucose substituted + 0.27043 L-isoleucine + 0.0079397 potassium + 0.34746 L-leucine + 0.3237 L-lysine + 0.1135 L-methionine + 0.0079397 magnesium + 0.0079397 Mn2+ + 0.0079397 Menaquinone 8 + 0.0079397 NAD+ + 0.0079397 NADP+ + 0.0085871 phosphatidylethanolamine (dioctadecanoyl, n-C18:0) + 0.0085871 Phosphatidylethanolamine (14-methyl-hexadecanoyl, anteiso-C17) + 0.0085871 Phosphatidylethanolamine (15-methyl-hexadecanoyl, iso-C17) + 0.0085871 Phosphatidylglycerol (dioctadecanoyl, n-C18:0) + 0.0085871 Phosphatidylglycerol (14-methyl-hexadecanoyl, anteiso-C17) + 0.0085871 Phosphatidylglycerol (15-methyl-hexadecanoyl, iso-C17) + 0.17619 L-phenylalanine + 0.0079397 Protoheme + 0.16103 L-proline + Protein biosynthesis + 0.0079397 Putrescine + 0.0079397 Pyridoxal 5-phosphate + 0.0079397 Ubiquinone-8 + 0.0079397 Riboflavin + RNA transcription + 0.21675 L-serine + 0.0079397 Siroheme + 0.0079397 sulfate + 0.0079397 Spermidine + 0.0018061 Stearoyllipoteichoic acid (n=24), linked, unsubstituted + 0.0018061 Stearoyllipoteichoic acid (n=24), linked, N-acetyl-D-glucosamine + 0.0018061 Stearoyllipoteichoic acid (n=24), linked, D-alanine substituted + 0.0018061 Stearoyllipoteichoic acid (n=24), linked, glucose substituted + 0.0018061 minor teichoic acid (acetylgalactosamine glucose phosphate, n=30) + 0.0079397 5,6,7,8-Tetrahydrofolate + 0.0079397 Thiamine diphosphate + 0.18684 L-threonine + 0.054496 L-tryptophan + 0.11104 L-tyrosine + 0.0018061 Undecaprenyl diphosphate + 0.001806 UDP-D-glucuronate + 0.028225 UTP + 0.30772 L-valine + 0.0079397 Zinc → 0.0072242 Peptidoglycan polymer (n-1 subunits) + 41.257 ADP + 0.0079397 apoprotein + Produced biomass + 0.0079397 Cobinamide + 0.0079397 5,6-Dimethylbenzimidazole + 45.354 H2O + 41.2491 phosphate + 0.1849 Diphosphate  (cytosol)

4. flavin reductase (NAD) (FLVRx), EC 1.5.1.36, 1.5.1.41
   H+ + NADH + Riboflavin → NAD+ + Reduced riboflavin  (cytosol)
   Genes: UKQ_RS07400
   MetaNetX MNXR82867

5. frdo (FRDO), EC 1.18.1.2
   Reduced ferredoxin + NADP+ → Oxidized ferredoxin + H+ + NADPH  (cytosol)
   Genes: E6A31_RS10075 [WP_002287165.1]

6. NADH dehydrogenase (menaquinone-8 & 0 protons) (NADH10), EC 1.6.5.3
   H+ + Menaquinone 8 + NADH → Menaquinol 8 + NAD+  (cytosol)
   Genes: UKQ_RS13695 or E6A31_RS13415 [WP_002289023.1] or WP_002287459.1 or E6A31_RS06170 [WP_002289543.1]
   MetaNetX MNXR83428

7. NADH dehydrogenase (ubiquinone-8 ) (NADH5), EC 1.6.5.3
   H+ + NADH + Ubiquinone-8 → NAD+ + Ubiquinol-8  (cytosol)
   Genes: WP_002287459.1 or UKQ_RS13695 or E6A31_RS13415 [WP_002289023.1] or E6A31_RS06170 [WP_002289543.1]
   MetaNetX MNXR83430

8. NADH dehydrogenase (demethylmenaquinone-8 & 0 protons) (NADH9), EC 1.6.5.3
   2-Demethylmenaquinone 8 + H+ + NADH → 2-Demethylmenaquinol 8 + NAD+  (cytosol)
   Genes: E6A31_RS06170 [WP_002289543.1] or E6A31_RS13415 [WP_002289023.1] or UKQ_RS13695 or WP_002287459.1
   MetaNetX MNXR26765

9. sn-glycerol 3-phosphate:quinone oxidoreductase (SNG3PQOR)
   Glycerol 3-phosphate + Chinone ⇌ Dihydroxyacetone phosphate + Hydroquinone  (cytosol)
   Genes: E6A31_RS10220 [WP_002287121.1] or WP_002348955.1